One subsystem of iY75_1357 (pascalaldo/bigg_models_data), a genome-scale metabolic model of an organism or community that the file does not name: 248 reactions and 26 genes (part 1 of 2).
The model file names no subsystems; reactions are grouped by the subsystem or pathway that their identifiers have in BiGG, VMH, KEGG or MetaCyc, so a group may be only a fragment of its pathway.

1. acyl-(acyl carrier protein):phosphate acyltransferase (C12:0)
   Dodecanoyl-ACP (n-C12:0ACP) + H+ + Phosphate -> acyl carrier protein + Dodecanoly-phosphate (n-C12:0)  (cytosol)
   Genes: Y75_p1064 and Y75_p1060

2. acyl-phosphate:glycerol-3-phosphate acyltransferase (C12:0)
   Dodecanoly-phosphate (n-C12:0) + Glycerol 3-phosphate -> 1-dodecanoyl-sn-glycerol 3-phosphate + H+ + Phosphate  (cytosol)
   Genes: Y75_p2985

3. 1-tetradecanoyl-sn-glycerol 3-phosphate O-acyltransferase (n-C12:0), EC 2.3.1.51
   1-dodecanoyl-sn-glycerol 3-phosphate + Dodecanoyl-ACP (n-C12:0ACP) -> acyl carrier protein + 1,2-didodecanoyl-sn-glycerol 3-phosphate  (cytosol)
   Genes: Y75_p2944

4. CDP-diacylglycerol synthetase (n-C12:0), EC 2.7.7.41
   CTP + H+ + 1,2-didodecanoyl-sn-glycerol 3-phosphate -> CDP-1,2-didodecanoylglycerol + Diphosphate  (cytosol)
   Genes: Y75_p0171

5. CDP-Diacylglycerol pyrophostatase (n-C12:0), EC 3.6.1.26
   CDP-1,2-didodecanoylglycerol + H2O -> CMP + 2 H+ + 1,2-didodecanoyl-sn-glycerol 3-phosphate  (cytosol)
   Genes: Y75_p3269

6. Phosphatidate phosphatase (n-C12:0)
   H2O + 1,2-didodecanoyl-sn-glycerol 3-phosphate -> 1,2-Diacyl-sn-glycerol (didodecanoyl, n-C12:0) + Phosphate  (cytosol)
   Genes: Y75_p1253

7. diacylglycerol kinase (n-C12:0)
   1,2-Diacyl-sn-glycerol (didodecanoyl, n-C12:0) + ATP -> ADP + H+ + 1,2-didodecanoyl-sn-glycerol 3-phosphate  (cytosol)
   Genes: Y75_p3929

8. Phosphatidylglycerol synthase (n-C12:0), EC 2.7.8.5
   CDP-1,2-didodecanoylglycerol + Glycerol 3-phosphate -> CMP + H+ + Phosphatidylglycerophosphate (didodecanoyl, n-C12:0)  (cytosol)
   Genes: Y75_p1883

9. phosphatidylglycerol phosphate phosphatase (n-C14:0), EC 3.1.3.27
   H2O + Phosphatidylglycerophosphate (didodecanoyl, n-C12:0) -> Phosphatidylglycerol (didodecanoyl, n-C12:0) + Phosphate  (cytosol)
   Genes: Y75_p1253 or Y75_p0406

10. Lysophospholipase L2 (acyltransferase, 2-acyl-glycerophosphoethanolamine, n-C12:0)
   2-Acyl-sn-glycero-3-phosphoethanolamine (n-C12:0) + Phosphatidylglycerol (didodecanoyl, n-C12:0) -> acyl phosphatidylglycerol (n-C12:0) + sn-Glycero-3-phosphoethanolamine  (cytosol)
   Genes: Y75_p3353

11. Glycerophosphodiester phosphodiesterase (Glycerophosphoethanolamine), EC 3.1.4.2, 3.1.4.46
   sn-Glycero-3-phosphoethanolamine + H2O -> Ethanolamine + Glycerol 3-phosphate + H+  (cytosol)
   Genes: Y75_p3729

12. acyl-phosphate:glycerol-3-phosphate acyltransferase (C14:0)
   Glycerol 3-phosphate + Tetradecanoyl-phosphate (n-C14:0) -> 1-tetradecanoyl-sn-glycerol 3-phosphate + H+ + Phosphate  (cytosol)
   Genes: Y75_p2985

13. 1-tetradecanoyl-sn-glycerol 3-phosphate O-acyltransferase (n-C14:0), EC 2.3.1.51
   1-tetradecanoyl-sn-glycerol 3-phosphate + Myristoyl-ACP (n-C14:0ACP) -> acyl carrier protein + 1,2-ditetradecanoyl-sn-glycerol 3-phosphate  (cytosol)
   Genes: Y75_p2944

14. CDP-diacylglycerol synthetase (n-C14:0), EC 2.7.7.41
   CTP + H+ + 1,2-ditetradecanoyl-sn-glycerol 3-phosphate -> CDP-1,2-ditetradecanoylglycerol + Diphosphate  (cytosol)
   Genes: Y75_p0171

15. CDP-Diacylglycerol pyrophostatase (n-C14:0), EC 3.6.1.26
   CDP-1,2-ditetradecanoylglycerol + H2O -> CMP + 2 H+ + 1,2-ditetradecanoyl-sn-glycerol 3-phosphate  (cytosol)
   Genes: Y75_p3269

16. Phosphatidate phosphatase (n-C14:0)
   H2O + 1,2-ditetradecanoyl-sn-glycerol 3-phosphate -> 1,2-Diacyl-sn-glycerol (ditetradecanoyl, n-C14:0) + Phosphate  (cytosol)
   Genes: Y75_p1253

17. diacylglycerol kinase (n-C14:0)
   1,2-Diacyl-sn-glycerol (ditetradecanoyl, n-C14:0) + ATP -> ADP + H+ + 1,2-ditetradecanoyl-sn-glycerol 3-phosphate  (cytosol)
   Genes: Y75_p3929

18. Phosphatidylglycerol synthase (n-C14:0)
   CDP-1,2-ditetradecanoylglycerol + Glycerol 3-phosphate -> CMP + H+ + Phosphatidylglycerophosphate (ditetradecanoyl, n-C14:0)  (cytosol)
   Genes: Y75_p1883

19. phosphatidylglycerol phosphate phosphatase (n-C14:0)
   H2O + Phosphatidylglycerophosphate (ditetradecanoyl, n-C14:0) -> Phosphatidylglycerol (ditetradecanoyl, n-C14:0) + Phosphate  (cytosol)
   Genes: Y75_p1253 or Y75_p0406

20. Lysophospholipase L2 (acyltransferase, 2-acyl-glycerophosphoethanolamine, n-C14:0)
   2-Acyl-sn-glycero-3-phosphoethanolamine (n-C14:0) + Phosphatidylglycerol (ditetradecanoyl, n-C14:0) -> acyl phosphatidylglycerol (n-C14:0) + sn-Glycero-3-phosphoethanolamine  (cytosol)
   Genes: Y75_p3353

21. Lysophospholipase L2 (acyltransferase, 2-acyl-glycerophosphoglycerol, n-C14:0)
   2-Acyl-sn-glycero-3-phosphoglycerol (n-C14:0) + Phosphatidylglycerol (ditetradecanoyl, n-C14:0) -> acyl phosphatidylglycerol (n-C14:0) + Glycerophosphoglycerol  (cytosol)
   Genes: Y75_p3353

22. Glycerophosphodiester phosphodiesterase (Glycerophosphoglycerol), EC 3.1.4.46
   Glycerophosphoglycerol + H2O -> Glycerol 3-phosphate + Glycerol + H+  (cytosol)
   Genes: Y75_p3729

23. acyl-phosphate:glycerol-3-phosphate acyltransferase (C14:1)
   Glycerol 3-phosphate + Tetradecanoyl-phosphate (n-C14:1) -> 1-tetradec-7-enoyl-sn-glycerol 3-phosphate + H+ + Phosphate  (cytosol)
   Genes: Y75_p2985

24. 1-tetradec-7-enoyl-sn-glycerol 3-phosphate O-acyltransferase (n-C14:1), EC 2.3.1.51
   1-tetradec-7-enoyl-sn-glycerol 3-phosphate + cis-tetradec-7-enoyl-[acyl-carrier protein] (n-C14:1) -> acyl carrier protein + 1,2-ditetradec-7-enoyl-sn-glycerol 3-phosphate  (cytosol)
   Genes: Y75_p2944

25. CDP-diacylglycerol synthetase (n-C14:1), EC 2.7.7.41
   CTP + H+ + 1,2-ditetradec-7-enoyl-sn-glycerol 3-phosphate -> CDP-1,2-ditetradec-7-enoylglycerol + Diphosphate  (cytosol)
   Genes: Y75_p0171

26. CDP-Diacylglycerol pyrophostatase (n-C14:1), EC 3.6.1.26
   CDP-1,2-ditetradec-7-enoylglycerol + H2O -> CMP + 2 H+ + 1,2-ditetradec-7-enoyl-sn-glycerol 3-phosphate  (cytosol)
   Genes: Y75_p3269

27. Phosphatidate phosphatase (n-C14:1)
   H2O + 1,2-ditetradec-7-enoyl-sn-glycerol 3-phosphate -> 1,2-Diacyl-sn-glycerol (ditetradec-7-enoyl, n-C14:1) + Phosphate  (cytosol)
   Genes: Y75_p1253

28. diacylglycerol kinase (n-C14:1)
   1,2-Diacyl-sn-glycerol (ditetradec-7-enoyl, n-C14:1) + ATP -> ADP + H+ + 1,2-ditetradec-7-enoyl-sn-glycerol 3-phosphate  (cytosol)
   Genes: Y75_p3929

29. Phosphatidylglycerol synthase (n-C14:1)
   CDP-1,2-ditetradec-7-enoylglycerol + Glycerol 3-phosphate -> CMP + H+ + Phosphatidylglycerophosphate (ditetradec-7-enoyl, n-C14:1)  (cytosol)
   Genes: Y75_p1883

30. phosphatidylglycerol phosphate phosphatase (n-C14:1)
   H2O + Phosphatidylglycerophosphate (ditetradec-7-enoyl, n-C14:1) -> Phosphatidylglycerol (ditetradec-7-enoyl, n-C14:1) + Phosphate  (cytosol)
   Genes: Y75_p1253 or Y75_p0406

31. Lysophospholipase L2 (acyltransferase, 2-acyl-glycerophosphoethanolamine, n-C14:1)
   2-Acyl-sn-glycero-3-phosphoethanolamine (n-C14:1) + Phosphatidylglycerol (ditetradec-7-enoyl, n-C14:1) -> acyl phosphatidylglycerol (n-C14:1) + sn-Glycero-3-phosphoethanolamine  (cytosol)
   Genes: Y75_p3353

32. Lysophospholipase L2 (acyltransferase, 2-acyl-glycerophosphoglycerol, n-C14:1)
   2-Acyl-sn-glycero-3-phosphoglycerol (n-C14:1) + Phosphatidylglycerol (ditetradec-7-enoyl, n-C14:1) -> acyl phosphatidylglycerol (n-C14:1) + Glycerophosphoglycerol  (cytosol)
   Genes: Y75_p3353

33. Phosphatidylserine syntase (n-C14:1)
   CDP-1,2-ditetradec-7-enoylglycerol + L-Serine -> CMP + H+ + phosphatidylserine (ditetradec-7-enoyl, n-C14:1)  (cytosol)
   Genes: Y75_p2538

34. Phosphatidylserine decarboxylase (n-C14:1)
   H+ + phosphatidylserine (ditetradec-7-enoyl, n-C14:1) -> CO2 + phosphatidylethanolamine (ditetradec-7-enoyl, n-C14:1)  (cytosol)
   Genes: Y75_p4049

35. acyl-phosphate:glycerol-3-phosphate acyltransferase (C16:0)
   Glycerol 3-phosphate + Hexadecanoyl-phosphate (n-C16:0) -> 1-hexadecanoyl-sn-glycerol 3-phosphate + H+ + Phosphate  (cytosol)
   Genes: Y75_p2985

36. 1-hexadecanoyl-sn-glycerol 3-phosphate O-acyltransferase (n-C16:0), EC 2.3.1.51
   1-hexadecanoyl-sn-glycerol 3-phosphate + Palmitoyl-ACP (n-C16:0ACP) -> acyl carrier protein + 1,2-dihexadecanoyl-sn-glycerol 3-phosphate  (cytosol)
   Genes: Y75_p2944

37. CDP-diacylglycerol synthetase (n-C16:0), EC 2.7.7.41
   CTP + H+ + 1,2-dihexadecanoyl-sn-glycerol 3-phosphate -> CDP-1,2-dihexadecanoylglycerol + Diphosphate  (cytosol)
   Genes: Y75_p0171

38. CDP-Diacylglycerol pyrophostatase (n-C16:0), EC 3.6.1.26
   CDP-1,2-dihexadecanoylglycerol + H2O -> CMP + 2 H+ + 1,2-dihexadecanoyl-sn-glycerol 3-phosphate  (cytosol)
   Genes: Y75_p3269

39. Phosphatidate phosphatase (n-C16:0), EC 3.1.3.4
   H2O + 1,2-dihexadecanoyl-sn-glycerol 3-phosphate -> 1,2-Diacyl-sn-glycerol (dihexadecanoyl, n-C16:0) + Phosphate  (cytosol)
   Genes: Y75_p1253

40. diacylglycerol kinase (n-C16:0), EC 2.7.1.107
   1,2-Diacyl-sn-glycerol (dihexadecanoyl, n-C16:0) + ATP -> ADP + H+ + 1,2-dihexadecanoyl-sn-glycerol 3-phosphate  (cytosol)
   Genes: Y75_p3929

41. Phosphatidylglycerol synthase (n-C16:0), EC 2.7.8.5
   CDP-1,2-dihexadecanoylglycerol + Glycerol 3-phosphate -> CMP + H+ + Phosphatidylglycerophosphate (dihexadecanoyl, n-C16:0)  (cytosol)
   Genes: Y75_p1883

42. phosphatidylglycerol phosphate phosphatase (n-C16:0), EC 3.1.3.27
   H2O + Phosphatidylglycerophosphate (dihexadecanoyl, n-C16:0) -> Phosphatidylglycerol (dihexadecanoyl, n-C16:0) + Phosphate  (cytosol)
   Genes: Y75_p0406 or Y75_p1253

43. Lysophospholipase L2 (acyltransferase, 2-acyl-glycerophosphoethanolamine, n-C16:0)
   2-Acyl-sn-glycero-3-phosphoethanolamine (n-C16:0) + Phosphatidylglycerol (dihexadecanoyl, n-C16:0) -> acyl phosphatidylglycerol (n-C16:0) + sn-Glycero-3-phosphoethanolamine  (cytosol)
   Genes: Y75_p3353

44. Lysophospholipase L2 (acyltransferase, 2-acyl-glycerophosphoglycerol, n-C16:0)
   2-Acyl-sn-glycero-3-phosphoglycerol (n-C16:0) + Phosphatidylglycerol (dihexadecanoyl, n-C16:0) -> acyl phosphatidylglycerol (n-C16:0) + Glycerophosphoglycerol  (cytosol)
   Genes: Y75_p3353

45. Phosphatidylserine syntase (n-C16:0), EC 2.7.8.8
   CDP-1,2-dihexadecanoylglycerol + L-Serine -> CMP + H+ + phosphatidylserine (dihexadecanoyl, n-C16:0)  (cytosol)
   Genes: Y75_p2538

46. Phosphatidylserine decarboxylase (n-C16:0), EC 4.1.1.65
   H+ + phosphatidylserine (dihexadecanoyl, n-C16:0) -> CO2 + phosphatidylethanolamine (dihexadecanoyl, n-C16:0)  (cytosol)
   Genes: Y75_p4049

47. acyl-phosphate:glycerol-3-phosphate acyltransferase (C16:1)
   Glycerol 3-phosphate + Hexadecanoyl-phosphate (n-C16:1) -> 1-hexadec-9-enoyl-sn-glycerol 3-phosphate + H+ + Phosphate  (cytosol)
   Genes: Y75_p2985

48. 1-hexadec-7-enoyl-sn-glycerol 3-phosphate O-acyltransferase (n-C16:1), EC 2.3.1.51
   1-hexadec-9-enoyl-sn-glycerol 3-phosphate + cis-hexadec-9-enoyl-[acyl-carrier protein] (n-C16:1) -> acyl carrier protein + 1,2-dihexadec-9-enoyl-sn-glycerol 3-phosphate  (cytosol)
   Genes: Y75_p2944

49. CDP-diacylglycerol synthetase (n-C16:1), EC 2.7.7.41
   CTP + H+ + 1,2-dihexadec-9-enoyl-sn-glycerol 3-phosphate -> CDP-1,2-dihexadec-9-enoylglycerol + Diphosphate  (cytosol)
   Genes: Y75_p0171

50. CDP-Diacylglycerol pyrophostatase (n-C16:1), EC 3.6.1.26
   CDP-1,2-dihexadec-9-enoylglycerol + H2O -> CMP + 2 H+ + 1,2-dihexadec-9-enoyl-sn-glycerol 3-phosphate  (cytosol)
   Genes: Y75_p3269

51. Phosphatidate phosphatase (n-C16:1)
   H2O + 1,2-dihexadec-9-enoyl-sn-glycerol 3-phosphate -> 1,2-Diacyl-sn-glycerol (dihexadec-9-enoyl, n-C16:1) + Phosphate  (cytosol)
   Genes: Y75_p1253

52. diacylglycerol kinase (n-C16:1)
   1,2-Diacyl-sn-glycerol (dihexadec-9-enoyl, n-C16:1) + ATP -> ADP + H+ + 1,2-dihexadec-9-enoyl-sn-glycerol 3-phosphate  (cytosol)
   Genes: Y75_p3929

53. Phosphatidylglycerol synthase (n-C16:1), EC 2.7.8.5
   CDP-1,2-dihexadec-9-enoylglycerol + Glycerol 3-phosphate -> CMP + H+ + Phosphatidylglycerophosphate (dihexadec-9-enoyl, n-C16:1)  (cytosol)
   Genes: Y75_p1883

54. phosphatidylglycerol phosphate phosphatase (n-C16:1), EC 3.1.3.27
   H2O + Phosphatidylglycerophosphate (dihexadec-9-enoyl, n-C16:1) -> Phosphatidylglycerol (dihexadec-9-enoyl, n-C16:1) + Phosphate  (cytosol)
   Genes: Y75_p1253 or Y75_p0406

55. cyclopropane fatty acid synthase (Phosphatidylglycerol, n-C16:0), EC 2.1.1.79
   2 S-Adenosyl-L-methionine + Phosphatidylglycerol (dihexadec-9-enoyl, n-C16:1) -> 2 S-Adenosyl-L-homocysteine + cyclopropane phosphatidylglycerol (dihexadec-9,10-cyclo-anoyl, n-C16:0 cyclo) + 2 H+  (cytosol)
   Genes: Y75_p1638

56. Lysophospholipase L2 (acyltransferase, 2-acyl-glycerophosphoethanolamine, n-C16:1)
   2-Acyl-sn-glycero-3-phosphoethanolamine (n-C16:1) + Phosphatidylglycerol (dihexadec-9-enoyl, n-C16:1) -> acyl phosphatidylglycerol (n-C16:1) + sn-Glycero-3-phosphoethanolamine  (cytosol)
   Genes: Y75_p3353

57. Lysophospholipase L2 (acyltransferase, 2-acyl-glycerophosphoglycerol, n-C16:1)
   2-Acyl-sn-glycero-3-phosphoglycerol (n-C16:1) + Phosphatidylglycerol (dihexadec-9-enoyl, n-C16:1) -> acyl phosphatidylglycerol (n-C16:1) + Glycerophosphoglycerol  (cytosol)
   Genes: Y75_p3353

58. Phosphatidylserine syntase (n-C16:1), EC 2.7.8.8
   CDP-1,2-dihexadec-9-enoylglycerol + L-Serine -> CMP + H+ + phosphatidylserine (dihexadec-9-enoyl, n-C16:1)  (cytosol)
   Genes: Y75_p2538

59. Phosphatidylserine decarboxylase (n-C16:1), EC 4.1.1.65
   H+ + phosphatidylserine (dihexadec-9-enoyl, n-C16:1) -> CO2 + phosphatidylethanolamine (dihexadec-9enoyl, n-C16:1)  (cytosol)
   Genes: Y75_p4049

60. cyclopropane fatty acid synthase (Phosphatidylethanolamine, n-C16:0), EC 2.1.1.79
   2 S-Adenosyl-L-methionine + phosphatidylethanolamine (dihexadec-9enoyl, n-C16:1) -> 2 S-Adenosyl-L-homocysteine + cyclopropane phosphatidylethanolamine (dihexadec-9,10-cyclo-anoyl, n-C16:0 cyclo) + 2 H+  (cytosol)
   Genes: Y75_p1638

61. acyl-phosphate:glycerol-3-phosphate acyltransferase (C18:0)
   Glycerol 3-phosphate + Octadecanoyl-phosphate (n-C18:0) -> 1-octadecanoyl-sn-glycerol 3-phosphate + H+ + Phosphate  (cytosol)
   Genes: Y75_p2985

62. 1-octadecanoyl-sn-glycerol 3-phosphate O-acyltransferase (n-C18:0), EC 2.3.1.51
   1-octadecanoyl-sn-glycerol 3-phosphate + Octadecanoyl-ACP (n-C18:0ACP) -> acyl carrier protein + 1,2-dioctadecanoyl-sn-glycerol 3-phosphate  (cytosol)
   Genes: Y75_p2944

63. CDP-diacylglycerol synthetase (n-C18:0), EC 2.7.7.41
   CTP + H+ + 1,2-dioctadecanoyl-sn-glycerol 3-phosphate -> CDP-1,2-dioctadecanoylglycerol + Diphosphate  (cytosol)
   Genes: Y75_p0171

64. CDP-Diacylglycerol pyrophostatase (n-C18:0), EC 3.6.1.26
   CDP-1,2-dioctadecanoylglycerol + H2O -> CMP + 2 H+ + 1,2-dioctadecanoyl-sn-glycerol 3-phosphate  (cytosol)
   Genes: Y75_p3269

65. Phosphatidate phosphatase (n-C18:0)
   H2O + 1,2-dioctadecanoyl-sn-glycerol 3-phosphate -> 1,2-Diacyl-sn-glycerol (dioctadecanoyl, n-C18:0) + Phosphate  (cytosol)
   Genes: Y75_p1253

66. diacylglycerol kinase (n-C18:0)
   1,2-Diacyl-sn-glycerol (dioctadecanoyl, n-C18:0) + ATP -> ADP + H+ + 1,2-dioctadecanoyl-sn-glycerol 3-phosphate  (cytosol)
   Genes: Y75_p3929

67. Phosphatidylglycerol synthase (n-C18:0), EC 2.7.8.5
   CDP-1,2-dioctadecanoylglycerol + Glycerol 3-phosphate -> CMP + H+ + Phosphatidylglycerophosphate (dioctadecanoyl, n-C18:0)  (cytosol)
   Genes: Y75_p1883

68. phosphatidylglycerol phosphate phosphatase (n-C18:0), EC 3.1.3.27
   H2O + Phosphatidylglycerophosphate (dioctadecanoyl, n-C18:0) -> Phosphatidylglycerol (dioctadecanoyl, n-C18:0) + Phosphate  (cytosol)
   Genes: Y75_p0406 or Y75_p1253

69. Lysophospholipase L2 (acyltransferase, 2-acyl-glycerophosphoethanolamine, n-C18:0)
   2-Acyl-sn-glycero-3-phosphoethanolamine (n-C18:0) + Phosphatidylglycerol (dioctadecanoyl, n-C18:0) -> acyl phosphatidylglycerol (n-C18:0) + sn-Glycero-3-phosphoethanolamine  (cytosol)
   Genes: Y75_p3353

70. Lysophospholipase L2 (acyltransferase, 2-acyl-glycerophosphoglycerol, n-C18:0)
   2-Acyl-sn-glycero-3-phosphoglycerol (n-C18:0) + Phosphatidylglycerol (dioctadecanoyl, n-C18:0) -> acyl phosphatidylglycerol (n-C18:0) + Glycerophosphoglycerol  (cytosol)
   Genes: Y75_p3353

71. Phosphatidylserine syntase (n-C18:0), EC 2.7.8.8
   CDP-1,2-dioctadecanoylglycerol + L-Serine -> CMP + H+ + phosphatidylserine (dioctadecanoyl, n-C18:0)  (cytosol)
   Genes: Y75_p2538

72. Phosphatidylserine decarboxylase (n-C18:0), EC 4.1.1.65
   H+ + phosphatidylserine (dioctadecanoyl, n-C18:0) -> CO2 + phosphatidylethanolamine (dioctadecanoyl, n-C18:0)  (cytosol)
   Genes: Y75_p4049

73. acyl-phosphate:glycerol-3-phosphate acyltransferase (C18:1)
   Glycerol 3-phosphate + Octadecanoyl-phosphate (n-C18:1) -> 1-octadec-11-enoyl-sn-glycerol 3-phosphate + H+ + Phosphate  (cytosol)
   Genes: Y75_p2985

74. 1-octadec-7-enoyl-sn-glycerol 3-phosphate O-acyltransferase (n-C18:1), EC 2.3.1.51
   1-octadec-11-enoyl-sn-glycerol 3-phosphate + cis-octadec-11-enoyl-[acyl-carrier protein] (n-C18:1) -> acyl carrier protein + 1,2-dioctadec-11-enoyl-sn-glycerol 3-phosphate  (cytosol)
   Genes: Y75_p2944

75. CDP-diacylglycerol synthetase (n-C18:1), EC 2.7.7.41
   CTP + H+ + 1,2-dioctadec-11-enoyl-sn-glycerol 3-phosphate -> CDP-1,2-dioctadec-11-enoylglycerol + Diphosphate  (cytosol)
   Genes: Y75_p0171

76. CDP-Diacylglycerol pyrophostatase (n-C18:1), EC 3.6.1.26
   CDP-1,2-dioctadec-11-enoylglycerol + H2O -> CMP + 2 H+ + 1,2-dioctadec-11-enoyl-sn-glycerol 3-phosphate  (cytosol)
   Genes: Y75_p3269

77. Phosphatidate phosphatase (n-C18:1)
   H2O + 1,2-dioctadec-11-enoyl-sn-glycerol 3-phosphate -> 1,2-Diacyl-sn-glycerol (dioctadec-11-enoyl, n-C18:1) + Phosphate  (cytosol)
   Genes: Y75_p1253

78. diacylglycerol kinase (n-C18:1)
   1,2-Diacyl-sn-glycerol (dioctadec-11-enoyl, n-C18:1) + ATP -> ADP + H+ + 1,2-dioctadec-11-enoyl-sn-glycerol 3-phosphate  (cytosol)
   Genes: Y75_p3929

79. Phosphatidylglycerol synthase (n-C18:1), EC 2.7.8.5
   CDP-1,2-dioctadec-11-enoylglycerol + Glycerol 3-phosphate -> CMP + H+ + Phosphatidylglycerophosphate (dioctadec-11-enoyl, n-C18:1)  (cytosol)
   Genes: Y75_p1883

80. phosphatidylglycerol phosphate phosphatase (n-C18:1), EC 3.1.3.27
   H2O + Phosphatidylglycerophosphate (dioctadec-11-enoyl, n-C18:1) -> Phosphatidylglycerol (dioctadec-11-enoyl, n-C18:1) + Phosphate  (cytosol)
   Genes: Y75_p1253 or Y75_p0406

81. cyclopropane fatty acid synthase (Phosphatidylglycerol, n-C18:0), EC 2.1.1.79
   2 S-Adenosyl-L-methionine + Phosphatidylglycerol (dioctadec-11-enoyl, n-C18:1) -> 2 S-Adenosyl-L-homocysteine + cyclopropane phosphatidylglycerol (dioctadec-11,12-cyclo-anoyl, n-C18:0 cyclo) + 2 H+  (cytosol)
   Genes: Y75_p1638

82. Lysophospholipase L2 (acyltransferase, 2-acyl-glycerophosphoethanolamine, n-C18:1)
   2-Acyl-sn-glycero-3-phosphoethanolamine (n-C18:1) + Phosphatidylglycerol (dioctadec-11-enoyl, n-C18:1) -> acyl phosphatidylglycerol (n-C18:1) + sn-Glycero-3-phosphoethanolamine  (cytosol)
   Genes: Y75_p3353

83. Lysophospholipase L2 (acyltransferase, 2-acyl-glycerophosphoglycerol, n-C18:1)
   2-Acyl-sn-glycero-3-phosphoglycerol (n-C18:1) + Phosphatidylglycerol (dioctadec-11-enoyl, n-C18:1) -> acyl phosphatidylglycerol (n-C18:1) + Glycerophosphoglycerol  (cytosol)
   Genes: Y75_p3353

84. Phosphatidylserine syntase (n-C18:1), EC 2.7.8.8
   CDP-1,2-dioctadec-11-enoylglycerol + L-Serine -> CMP + H+ + phosphatidylserine (dioctadec-11-enoyl, n-C18:1)  (cytosol)
   Genes: Y75_p2538

85. Phosphatidylserine decarboxylase (n-C18:1), EC 4.1.1.65
   H+ + phosphatidylserine (dioctadec-11-enoyl, n-C18:1) -> CO2 + phosphatidylethanolamine (dioctadec-11-enoyl, n-C18:1)  (cytosol)
   Genes: Y75_p4049

86. cyclopropane fatty acid synthase (Phosphatidylethanolamine, n-C18:0), EC 2.1.1.79
   2 S-Adenosyl-L-methionine + phosphatidylethanolamine (dioctadec-11-enoyl, n-C18:1) -> 2 S-Adenosyl-L-homocysteine + cyclopropane phosphatidylethanolamine (dioctadec-11,12-cyclo-anoyl, n-C18:0 cyclo) + 2 H+  (cytosol)
   Genes: Y75_p1638

87. glycerol-3-phosphate acyltransferase (C12:0), EC 2.3.1.15
   Dodecanoyl-ACP (n-C12:0ACP) + Glycerol 3-phosphate -> 1-dodecanoyl-sn-glycerol 3-phosphate + acyl carrier protein  (cytosol)
   Genes: Y75_p1064 and Y75_p3928

88. glycerol-3-phosphate acyltransferase (C14:0), EC 2.3.1.15
   Glycerol 3-phosphate + Myristoyl-ACP (n-C14:0ACP) -> 1-tetradecanoyl-sn-glycerol 3-phosphate + acyl carrier protein  (cytosol)
   Genes: Y75_p1064 and Y75_p3928

89. glycerol-3-phosphate acyltransferase (C14:1), EC 2.3.1.15
   Glycerol 3-phosphate + cis-tetradec-7-enoyl-[acyl-carrier protein] (n-C14:1) -> 1-tetradec-7-enoyl-sn-glycerol 3-phosphate + acyl carrier protein  (cytosol)
   Genes: Y75_p1064 and Y75_p3928

90. glycerol-3-phosphate acyltransferase (C16:0), EC 2.3.1.15
   Glycerol 3-phosphate + Palmitoyl-ACP (n-C16:0ACP) -> 1-hexadecanoyl-sn-glycerol 3-phosphate + acyl carrier protein  (cytosol)
   Genes: Y75_p1064 and Y75_p3928

91. glycerol-3-phosphate acyltransferase (C16:1), EC 2.3.1.15
   Glycerol 3-phosphate + cis-hexadec-9-enoyl-[acyl-carrier protein] (n-C16:1) -> 1-hexadec-9-enoyl-sn-glycerol 3-phosphate + acyl carrier protein  (cytosol)
   Genes: Y75_p1064 and Y75_p3928

92. glycerol-3-phosphate acyltransferase (C18:0), EC 2.3.1.15
   Glycerol 3-phosphate + Octadecanoyl-ACP (n-C18:0ACP) -> 1-octadecanoyl-sn-glycerol 3-phosphate + acyl carrier protein  (cytosol)
   Genes: Y75_p1064 and Y75_p3928

93. glycerol-3-phosphate acyltransferase (C18:1), EC 2.3.1.15
   Glycerol 3-phosphate + cis-octadec-11-enoyl-[acyl-carrier protein] (n-C18:1) -> 1-octadec-11-enoyl-sn-glycerol 3-phosphate + acyl carrier protein  (cytosol)
   Genes: Y75_p1064 and Y75_p3928

94. Phosphatidylserine syntase (n-C14:0)
   CDP-1,2-ditetradecanoylglycerol + L-Serine -> CMP + H+ + phosphatidylserine (ditetradecanoyl, n-C14:0)  (cytosol)
   Genes: Y75_p2538

95. Phosphatidylserine decarboxylase (n-C14:0)
   H+ + phosphatidylserine (ditetradecanoyl, n-C14:0) -> CO2 + phosphatidylethanolamine (ditetradecanoyl, n-C14:0)  (cytosol)
   Genes: Y75_p4049

96. Lysophospholipase L2 (acyltransferase, 2-acyl-glycerophosphoglycerol, n-C12:0)
   2-Acyl-sn-glycero-3-phosphoglycerol (n-C12:0) + Phosphatidylglycerol (didodecanoyl, n-C12:0) -> acyl phosphatidylglycerol (n-C12:0) + Glycerophosphoglycerol  (cytosol)
   Genes: Y75_p3353

97. Phosphatidylserine syntase (n-C12:0), EC 2.7.8.8
   CDP-1,2-didodecanoylglycerol + L-Serine -> CMP + H+ + phosphatidylserine (didodecanoyl, n-C12:0)  (cytosol)
   Genes: Y75_p2538

98. Phosphatidylserine decarboxylase (n-C12:0), EC 4.1.1.65
   H+ + phosphatidylserine (didodecanoyl, n-C12:0) -> CO2 + phosphatidylethanolamine (didodecanoyl, n-C12:0)  (cytosol)
   Genes: Y75_p4049

99. acylphosphatase (C12:0)
   Dodecanoly-phosphate (n-C12:0) + H2O -> Dodecanoate (n-C12:0) + 2 H+ + Phosphate  (cytosol)
   Genes: Y75_p0940

100. 2-acyl-glycerophospho-ethanolamine acyltransferase (n-C12:0)
   2-Acyl-sn-glycero-3-phosphoethanolamine (n-C12:0) + ATP + Dodecanoate (n-C12:0) -> AMP + phosphatidylethanolamine (didodecanoyl, n-C12:0) + Diphosphate  (cytosol)
   Genes: Y75_p2770

101. 2-acyl-glycerophospho-glycerol acyltransferase (n-C12:0)
   2-Acyl-sn-glycero-3-phosphoglycerol (n-C12:0) + ATP + Dodecanoate (n-C12:0) -> AMP + Phosphatidylglycerol (didodecanoyl, n-C12:0) + Diphosphate  (cytosol)
   Genes: Y75_p2770

102. acyl-(acyl carrier protein):phosphate acyltransferase (C14:0)
   H+ + Myristoyl-ACP (n-C14:0ACP) + Phosphate -> acyl carrier protein + Tetradecanoyl-phosphate (n-C14:0)  (cytosol)
   Genes: Y75_p1064 and Y75_p1060

103. acylphosphatase (C14:0)
   H2O + Tetradecanoyl-phosphate (n-C14:0) -> 2 H+ + Phosphate + tetradecanoate (n-C14:0)  (cytosol)
   Genes: Y75_p0940

104. 2-acyl-glycerophospho-ethanolamine acyltransferase (n-C14:0)
   2-Acyl-sn-glycero-3-phosphoethanolamine (n-C14:0) + ATP + tetradecanoate (n-C14:0) -> AMP + phosphatidylethanolamine (ditetradecanoyl, n-C14:0) + Diphosphate  (cytosol)
   Genes: Y75_p2770

105. 2-acyl-glycerophospho-glycerol acyltransferase (n-C14:0)
   2-Acyl-sn-glycero-3-phosphoglycerol (n-C14:0) + ATP + tetradecanoate (n-C14:0) -> AMP + Phosphatidylglycerol (ditetradecanoyl, n-C14:0) + Diphosphate  (cytosol)
   Genes: Y75_p2770

106. acyl-(acyl carrier protein):phosphate acyltransferase (C14:1)
   H+ + Phosphate + cis-tetradec-7-enoyl-[acyl-carrier protein] (n-C14:1) -> acyl carrier protein + Tetradecanoyl-phosphate (n-C14:1)  (cytosol)
   Genes: Y75_p1064 and Y75_p1060

107. acylphosphatase (C14:1)
   H2O + Tetradecanoyl-phosphate (n-C14:1) -> 2 H+ + Phosphate + tetradecenoate (n-C14:1)  (cytosol)
   Genes: Y75_p0940

108. 2-acyl-glycerophospho-ethanolamine acyltransferase (n-C14:1)
   2-Acyl-sn-glycero-3-phosphoethanolamine (n-C14:1) + ATP + tetradecenoate (n-C14:1) -> AMP + phosphatidylethanolamine (ditetradec-7-enoyl, n-C14:1) + Diphosphate  (cytosol)
   Genes: Y75_p2770

109. 2-acyl-glycerophospho-glycerol acyltransferase (n-C14:1)
   2-Acyl-sn-glycero-3-phosphoglycerol (n-C14:1) + ATP + tetradecenoate (n-C14:1) -> AMP + Phosphatidylglycerol (ditetradec-7-enoyl, n-C14:1) + Diphosphate  (cytosol)
   Genes: Y75_p2770

110. acyl-(acyl carrier protein):phosphate acyltransferase (C16:0)
   H+ + Palmitoyl-ACP (n-C16:0ACP) + Phosphate -> acyl carrier protein + Hexadecanoyl-phosphate (n-C16:0)  (cytosol)
   Genes: Y75_p1064 and Y75_p1060

111. acylphosphatase (C16:0)
   H2O + Hexadecanoyl-phosphate (n-C16:0) -> 2 H+ + Hexadecanoate (n-C16:0) + Phosphate  (cytosol)
   Genes: Y75_p0940

112. 2-acyl-glycerophospho-ethanolamine acyltransferase (n-C16:0), EC 2.3.1.40
   2-Acyl-sn-glycero-3-phosphoethanolamine (n-C16:0) + ATP + Hexadecanoate (n-C16:0) -> AMP + phosphatidylethanolamine (dihexadecanoyl, n-C16:0) + Diphosphate  (cytosol)
   Genes: Y75_p2770

113. 2-acyl-glycerophospho-glycerol acyltransferase (n-C16:0)
   2-Acyl-sn-glycero-3-phosphoglycerol (n-C16:0) + ATP + Hexadecanoate (n-C16:0) -> AMP + Phosphatidylglycerol (dihexadecanoyl, n-C16:0) + Diphosphate  (cytosol)
   Genes: Y75_p2770

114. acyl-(acyl carrier protein):phosphate acyltransferase (C16:1)
   H+ + cis-hexadec-9-enoyl-[acyl-carrier protein] (n-C16:1) + Phosphate -> acyl carrier protein + Hexadecanoyl-phosphate (n-C16:1)  (cytosol)
   Genes: Y75_p1064 and Y75_p1060

115. acylphosphatase (C16:1)
   H2O + Hexadecanoyl-phosphate (n-C16:1) -> 2 H+ + Hexadecenoate (n-C16:1) + Phosphate  (cytosol)
   Genes: Y75_p0940

116. 2-acyl-glycerophospho-ethanolamine acyltransferase (n-C16:1)
   2-Acyl-sn-glycero-3-phosphoethanolamine (n-C16:1) + ATP + Hexadecenoate (n-C16:1) -> AMP + phosphatidylethanolamine (dihexadec-9enoyl, n-C16:1) + Diphosphate  (cytosol)
   Genes: Y75_p2770

117. 2-acyl-glycerophospho-glycerol acyltransferase (n-C16:1)
   2-Acyl-sn-glycero-3-phosphoglycerol (n-C16:1) + ATP + Hexadecenoate (n-C16:1) -> AMP + Phosphatidylglycerol (dihexadec-9-enoyl, n-C16:1) + Diphosphate  (cytosol)
   Genes: Y75_p2770

118. acyl-(acyl carrier protein):phosphate acyltransferase (C18:0)
   H+ + Octadecanoyl-ACP (n-C18:0ACP) + Phosphate -> acyl carrier protein + Octadecanoyl-phosphate (n-C18:0)  (cytosol)
   Genes: Y75_p1064 and Y75_p1060

119. acylphosphatase (C18:0)
   H2O + Octadecanoyl-phosphate (n-C18:0) -> 2 H+ + octadecanoate (n-C18:0) + Phosphate  (cytosol)
   Genes: Y75_p0940

120. 2-acyl-glycerophospho-ethanolamine acyltransferase (n-C18:0), EC 2.3.1.40
   2-Acyl-sn-glycero-3-phosphoethanolamine (n-C18:0) + ATP + octadecanoate (n-C18:0) -> AMP + phosphatidylethanolamine (dioctadecanoyl, n-C18:0) + Diphosphate  (cytosol)
   Genes: Y75_p2770

121. 2-acyl-glycerophospho-glycerol acyltransferase (n-C18:0)
   2-Acyl-sn-glycero-3-phosphoglycerol (n-C18:0) + ATP + octadecanoate (n-C18:0) -> AMP + Phosphatidylglycerol (dioctadecanoyl, n-C18:0) + Diphosphate  (cytosol)
   Genes: Y75_p2770

122. acyl-(acyl carrier protein):phosphate acyltransferase (C18:1)
   H+ + cis-octadec-11-enoyl-[acyl-carrier protein] (n-C18:1) + Phosphate -> acyl carrier protein + Octadecanoyl-phosphate (n-C18:1)  (cytosol)
   Genes: Y75_p1064 and Y75_p1060

123. acylphosphatase (C18:1)
   H2O + Octadecanoyl-phosphate (n-C18:1) -> 2 H+ + octadecenoate (n-C18:1) + Phosphate  (cytosol)
   Genes: Y75_p0940

124. 2-acyl-glycerophospho-ethanolamine acyltransferase (n-C18:1)
   2-Acyl-sn-glycero-3-phosphoethanolamine (n-C18:1) + ATP + octadecenoate (n-C18:1) -> AMP + phosphatidylethanolamine (dioctadec-11-enoyl, n-C18:1) + Diphosphate  (cytosol)
   Genes: Y75_p2770

Subsystem: Glycerophospholipid metabolism